One subsystem of Path2Models BMID000000140996, a genome-scale metabolic model of Yarrowia lipolytica (strain CLIB 122 / E 150): 16 reactions and 13 genes.
The model assigns no subsystems; reactions are grouped by the KEGG pathway of their KEGG reaction, so a group may be only a fragment of its pathway. Arrows are two-way because the pipeline did not curate directions.

reaction | equation | compartment | EC | gene rule | PMID
Nicotinate-nucleotide:pyrophosphate phosphoribosyltransferase (carboxylating) | 2 H(+) + 5-phosphoribosyl diphosphate + quinolinate(2-) ⇌ diphosphate(3-) + CO(2) + nicotinate beta-D-ribonucleotide | intracellular | 2.4.2.19 | YALI0E07073g | -
Nicotinate D-ribonucleotide phosphohydrolase | nicotinate beta-D-ribonucleotide + H2O ⇌ beta-D-ribosylnicotinate + phosphate | intracellular | 3.1.3.5 | YALI0A08217g or YALI0C19866g | -
ATP:beta-D-ribosylnicotinate 5-phosphotransferase | H(+) + nicotinate beta-D-ribonucleotide + ADP ⇌ beta-D-ribosylnicotinate + ATP | intracellular | 2.7.1.173 | YALI0B14729g | -
Nicotinate D-ribonucleoside:orthophosphate ribosyltransferase | H(+) + nicotinate + alpha-D-ribose 1-phosphate(2-) ⇌ beta-D-ribosylnicotinate + phosphate | intracellular | 2.4.2.1 | YALI0F30129g | -
nicotinate D-ribonucleoside ribohydrolase | H(+) + nicotinate + beta-D-ribose ⇌ beta-D-ribosylnicotinate + H2O | intracellular | 3.2.2.3 | YALI0F03597g | -
ATP:nicotinamide-nucleotide adenylyltransferase | H(+) + nicotinate beta-D-ribonucleotide + ATP ⇌ diphosphate(3-) + deamido-NAD(2-) | intracellular | 2.7.7.1, 2.7.7.18 | YALI0E25652g | -
Deamido-NAD+:L-glutamine amido-ligase (AMP-forming) | H2O + ATP + deamido-NAD(2-) + L-glutamine zwitterion ⇌ H(+) + diphosphate(3-) + AMP + NAD(+) + L-glutamate | intracellular | 6.3.1.5, 6.3.5.1 | YALI0A20108g | -
ATP:nicotinamide-nucleotide adenylyltransferase | H(+) + ATP + beta-nicotinamide D-ribonucleotide ⇌ diphosphate(3-) + NAD(+) | intracellular | 2.7.7.1, 2.7.7.18 | YALI0E25652g | -
NAD nucleosidase, mitochondrial | H2O + NAD(+) ⇌ H(+) + nicotinamide + ADP-D-ribose | intracellular | 3.2.2.5, 3.2.2.6, 3.5.1.- | YALI0C23034g or YALI0D02145g or YALI0F11583g | -
Nicotinamide amidohydrolase | H2O + nicotinamide ⇌ NH4(+) + nicotinate | intracellular | 3.5.1.19 | YALI0A21153g | -
Nicotinate D-ribonucleotide:diphosphate phosphoribosyltransferase | H(+) + nicotinate + 5-phosphoribosyl diphosphate ⇌ diphosphate(3-) + nicotinate beta-D-ribonucleotide | intracellular | 2.4.2.11 | YALI0B00220g | -
deamido-NAD+:ammonia ligase (AMP-forming) | H(+) + diphosphate(3-) + AMP + NAD(+) ⇌ NH4(+) + ATP + deamido-NAD(2-) | intracellular | 6.3.1.5, 6.3.5.1 | YALI0A20108g | -
N-Ribosylnicotinamide:orthophosphate ribosyltransferase | H(+) + nicotinamide + alpha-D-ribose 1-phosphate(2-) ⇌ beta-nicotinamide D-riboside + phosphate | intracellular | 2.4.2.1 | YALI0F30129g | -
Nicotinamide ribonucleotide phosphohydrolase | H2O + beta-nicotinamide D-ribonucleotide ⇌ beta-nicotinamide D-riboside + phosphate | intracellular | 3.1.3.5 | YALI0A08217g or YALI0C19866g | -
ATP:N-ribosylnicotinamide 5'-phosphotransferase | H(+) + beta-nicotinamide D-ribonucleotide + ADP ⇌ beta-nicotinamide D-riboside + ATP | intracellular | 2.7.1.22 | YALI0B14729g | -
N-ribosylnicotinamide ribohydrolase | H(+) + nicotinamide + beta-D-ribose ⇌ beta-nicotinamide D-riboside + H2O | intracellular | 3.2.2.1, 3.2.2.3 | YALI0F03597g | -

Genes: YALI0E07073g, YALI0A08217g, YALI0C19866g, YALI0B14729g, YALI0F30129g, YALI0E25652g, YALI0A20108g, YALI0B00220g, YALI0A21153g, YALI0C23034g, YALI0D02145g, YALI0F11583g, YALI0F03597g

Subsystem: Nicotinate and nicotinamide metabolism